PWY-8427 in an organism or community that the file does not name
Subsystem of GCA_013304445.1 (dienerlab/2026_strain_course), a genome-scale metabolic model of an organism or community that the file does not name. It holds 44 reactions and 1 gene.

reaction | equation | compartment | EC | gene rule | PMID
(3R)-3-Hydroxybutanoyl-[acyl-carrier-protein] hydro-lyase | (R)-3-Hydroxybutanoyl-[acyl-carrier protein] → H2O + But-2-enoyl-[acyl-carrier protein] | cytosol | 4.2.1.59 | - | -
3-hydroxyacyl-[acyl-carrier-protein] dehydratase (n-C4:0) | (R)-3-Hydroxyacyl-[acyl-carrier protein] ⇌ H2O + But-2-enoyl-[acyl-carrier protein] | cytosol | 4.2.1.59 | - | -
(3R)-3-Hydroxybutanoyl-[acyl-carrier-protein] hydro-lyase | D-3-Hydroxyhexanoyl-[acp] ⇌ H2O + (2E)-Hexenoyl-[acp] | cytosol | 2.3.1.85, 2.3.1.86 | JAAITA010000004_1_145 | -
(3R)-3-Hydroxypalmitoyl-[acyl-carrier-protein] hydro-lyase | R-3-hydroxypalmitoyl-acyl-carrierprotein- ⇌ H2O + (2E)-Hexadecenoyl-[acp] | cytosol | 2.3.1.85, 2.3.1.86 | JAAITA010000004_1_145 | -
(3R)-3-Hydroxybutanoyl-[acyl-carrier-protein] hydro-lyase | (R)-3-Hydroxyoctanoyl-[acyl-carrier protein] → H2O + (2E)-Octenoyl-[acp] | cytosol | 2.3.1.85, 2.3.1.86 | JAAITA010000004_1_145 | -
(3R)-3-Hydroxypalmitoyl-[acyl-carrier-protein] hydro-lyase | HMA ⇌ H2O + (2E)-Tetradecenoyl-[acp] | cytosol | 2.3.1.85, 2.3.1.86 | JAAITA010000004_1_145 | -
(3R)-3-Hydroxypalmitoyl-[acyl-carrier-protein]:NADP+ oxidoreductase | NADP + R-3-hydroxypalmitoyl-acyl-carrierprotein- ⇌ H+ + NADPH + 3-oxohexadecanoyl-acp | cytosol | 2.3.1.85, 2.3.1.86 | JAAITA010000004_1_145 | -
(3R)-3-Hydroxyhexanoyl-[acyl-carrier-protein]:NADP+ oxidoreductase | NADP + D-3-Hydroxyhexanoyl-[acp] ⇌ H+ + NADPH + 3-Oxohexanoyl-[acp] | cytosol | 2.3.1.85, 2.3.1.86 | JAAITA010000004_1_145 | -
(3R)-3-Hydroxydecanoyl-[acyl-carrier-protein]:NADP+ oxidoreductase | H+ + NADPH + 3-oxodecanoyl-acp → NADP + (R)-3-Hydroxydecanoyl-[acyl-carrier protein] | cytosol | 2.3.1.85, 2.3.1.86 | JAAITA010000004_1_145 | -
(3R)-3-Hydroxybutanoyl-[acyl-carrier-protein] hydro-lyase | (R)-3-Hydroxydecanoyl-[acyl-carrier protein] ⇌ H2O + (2E)-Decenoyl-[acp] | cytosol | 2.3.1.85, 2.3.1.86 | JAAITA010000004_1_145 | -
(3R)-3-Hydroxybutanoyl-[acyl-carrier protein]:NADP+ oxidoreductase | NADP + (R)-3-Hydroxybutanoyl-[acyl-carrier protein] ⇌ H+ + NADPH + Acetoacetyl-ACP | cytosol | 2.3.1.85, 2.3.1.86 | JAAITA010000004_1_145 | -
(3R)-3-Hydroxydodecanoyl-[acyl-carrier-protein]:NADP+ oxidoreductase | NADP + D-3-Hydroxydodecanoyl-[acp] ⇌ H+ + NADPH + 3-oxododecanoyl-acp | cytosol | 2.3.1.85, 2.3.1.86 | JAAITA010000004_1_145 | -
(3R)-3-Hydroxyoctanoyl-[acyl-carrier-protein]:NADP+ oxidoreductase | NADP + (R)-3-Hydroxyoctanoyl-[acyl-carrier protein] ⇌ H+ + NADPH + 3-oxooctanoyl-acp | cytosol | 2.3.1.85, 2.3.1.86 | JAAITA010000004_1_145 | -
(3R)-3-Hydroxytetradecanoyl-[acyl-carrier-protein]:NADP+ oxidoreductase | NADP + HMA ⇌ H+ + NADPH + 3-oxotetradecanoyl-acp | cytosol | 2.3.1.85, 2.3.1.86 | JAAITA010000004_1_145 | -
4-methyl-3-oxo-hexanoyl-ACP:NADP+ oxidoreductase | H+ + NADPH + 4-methyl-3-oxo-hexanoyl-ACP ⇌ NADP + 4-methyl-3-hydroxy-hexanoyl-ACP | cytosol | 1.1.1.100 | - | -
6-methyl-3-oxo-octanoyl-ACP:NADP+ oxidoreductase | H+ + NADPH + 6-methyl-3-oxo-octanoyl-ACP ⇌ NADP + 6-methyl-3-hydroxy-octanoyl-ACP | cytosol | 1.1.1.100 | - | -
8-methyl-3-oxo-decanoyl-ACP:NADP+ oxidoreductase | H+ + NADPH + 8-methyl-3-oxo-decanoyl-ACP ⇌ NADP + 8-methyl-3-hydroxy-decanoyl-ACP | cytosol | 1.1.1.100 | - | -
10-methyl-3-oxo-dodecanoyl-ACP:NADP+ oxidoreductase | H+ + NADPH + 10-methyl-3-oxo-dodecanoyl-ACP ⇌ NADP + 10-methyl-3-hydroxy-dodecanoyl-ACP | cytosol | 1.1.1.100 | - | -
12-methyl-3-oxo-tetra-decanoyl-ACP:NADP+ oxidoreductase | H+ + NADPH + 12-methyl-3-oxo-tetra-decanoyl-ACP ⇌ NADP + 12-methyl-3-hydroxy-tetra-decanoyl-ACP | cytosol | 1.1.1.100 | - | -
14-methyl-3-oxo-hexa-decanoyl-ACP:NADP+ oxidoreductase | H+ + NADPH + 14-methyl-3-oxo-hexa-decanoyl-ACP ⇌ NADP + 14-methyl-3-hydroxy-hexa-decanoyl-ACP | cytosol | 1.1.1.100 | - | -
5-methyl-3-oxo-hexanoyl-ACP:NADP+ oxidoreductase | H+ + NADPH + 5-methyl-3-oxo-hexanoyl-ACP ⇌ NADP + 5-methyl-3-hydroxy-hexanoyl-ACP | cytosol | 1.1.1.100 | - | -
7-methyl-3-oxo-octanoyl-ACP:NADP+ oxidoreductase | H+ + NADPH + 7-methyl-3-oxo-octanoyl-ACP ⇌ NADP + 7-methyl-3-hydroxy-octanoyl-ACP | cytosol | 1.1.1.100 | - | -
9-methyl-3-oxo-decanoyl-ACP:NADP+ oxidoreductase | H+ + NADPH + 9-methyl-3-oxo-decanoyl-ACP ⇌ NADP + 9-methyl-3-hydroxy-decanoyl-ACP | cytosol | 1.1.1.100 | - | -
11-methyl-3-oxo-dodecanoyl-ACP:NADP+ oxidoreductase | H+ + NADPH + 11-methyl-3-oxo-dodecanoyl-ACP ⇌ NADP + 11-methyl-3-hydroxy-dodecanoyl-ACP | cytosol | 1.1.1.100 | - | -
13-methyl-3-oxo-tetra-decanoyl-ACP:NADP+ oxidoreductase | H+ + NADPH + 13-methyl-3-oxo-tetra-decanoyl-ACP ⇌ NADP + 13-methyl-3-hydroxy-tetra-decanoyl-ACP | cytosol | 1.1.1.100 | - | -
15-methyl-3-oxo-hexa-decanoyl-ACP:NADP+ oxidoreductase | H+ + NADPH + 15-methyl-3-oxo-hexa-decanoyl-ACP ⇌ NADP + 15-methyl-3-hydroxy-hexa-decanoyl-ACP | cytosol | 1.1.1.100 | - | -
4-methyl-3-oxo-pentanoyl-ACP:NADP+ oxidoreductase | H+ + NADPH + 4-methyl-3-oxo-pentanoyl-ACP ⇌ NADP + 4-methyl-3-hydroxy-pentanoyl-ACP | cytosol | 1.1.1.100 | - | -
6-methyl-3-oxo-heptanoyl-ACP:NADP+ oxidoreductase | H+ + NADPH + 6-methyl-3-oxo-heptanoyl-ACP ⇌ NADP + 6-methyl-3-hydroxy-heptanoyl-ACP | cytosol | 1.1.1.100 | - | -
8-methyl-3-oxo-nonanoyl-ACP:NADP+ oxidoreductase | H+ + NADPH + 8-methyl-3-oxo-nonanoyl-ACP ⇌ NADP + 8-methyl-3-hydroxy-nonanoyl-ACP | cytosol | 1.1.1.100 | - | -
10-methyl-3-oxo-undecanoyl-ACP:NADP+ oxidoreductase | H+ + NADPH + 10-methyl-3-oxo-undecanoyl-ACP ⇌ NADP + 10-methyl-3-hydroxy-undecanoyl-ACP | cytosol | 1.1.1.100 | - | -
12-methyl-3-oxo-tridecanoyl-ACP:NADP+ oxidoreductase | H+ + NADPH + 12-methyl-3-oxo-tridecanoyl-ACP ⇌ NADP + 12-methyl-3-hydroxy-tridecanoyl-ACP | cytosol | 1.1.1.100 | - | -
14-methyl-3-oxo-pentadecanoyl-ACP:NADP+ oxidoreductase | H+ + NADPH + 14-methyl-3-oxo-pentadecanoyl-ACP ⇌ NADP + 14-methyl-3-hydroxy-pentadecanoyl-ACP | cytosol | 1.1.1.100 | - | -
3-Hydroxyoctodecanoyl-ACP:NADP+ oxidoreductase | H+ + NADPH + 3-Oxooctodecanoyl-ACP ⇌ NADP + 3-Hydroxyoctodecanoyl-ACP | cytosol | 1.1.1.100 | - | -
(3R)-3-Hydroxypalmitoyl-[acyl-carrier protein] hydro-lyase | R-3-hydroxypalmitoyl-acyl-carrierprotein- ⇌ H2O + 2-Hexadecenoyl-[acyl-carrier protein] | cytosol | 4.2.1.59 | - | -
3-oxoacyl-[acyl-carrier-protein] reductase (n-C12:1) | H+ + NADPH + 3-oxo-cis-dodec-5-enoyl-[acyl-carrier protein] ⇌ NADP + (R)-3-hydroxy-cis-dodec-5-enoyl-[acyl-carrier protein] | cytosol | 1.1.1.100 | - | -
3-hydroxyacyl-[acyl-carrier-protein] dehydratase (n-C12:1) | (R)-3-hydroxy-cis-dodec-5-enoyl-[acyl-carrier protein] → H2O + trans-3-cis-5-dodecenoyl-[acyl-carrier protein] | cytosol | 4.2.1.59 | - | -
3-oxoacyl-[acyl-carrier-protein] reductase (n-C14:1) | H+ + NADPH + 3-oxo-cis-myristol-7-eoyl-[acyl-carrier protein] ⇌ NADP + (R)-3-hydroxy-cis-myristol-7-eoyl-[acyl-carrier protein] | cytosol | 1.1.1.100 | - | -
3-hydroxyacyl-[acyl-carrier-protein] dehydratase (n-C14:1) | (R)-3-hydroxy-cis-myristol-7-eoyl-[acyl-carrier protein] → H2O + trans-3-cis-7-myristoleoyl-[acyl-carrier protein] | cytosol | 4.2.1.59 | - | -
3-oxoacyl-[acyl-carrier-protein] reductase (n-C16:1) | H+ + NADPH + 3-oxo-cis-palm-9-eoyl-[acyl-carrier protein] ⇌ NADP + (R)-3-hydroxy-cis-palm-9-eoyl-[acyl-carrier protein] | cytosol | 1.1.1.100 | - | -
3-hydroxyacyl-[acyl-carrier-protein] dehydratase (n-C16:1) | (R)-3-hydroxy-cis-palm-9-eoyl-[acyl-carrier protein] → H2O + trans-3-cis-9-palmitoleoyl-[acyl-carrier protein] | cytosol | 4.2.1.59 | - | -
3-oxoacyl-[acyl-carrier-protein] reductase (n-C18:0) | H+ + NADPH + 3-Oxooctadecanoyl-[acyl-carrier protein] ⇌ NADP + R-3-Hydroxyoctadecanoyl-acyl-carrierprotein- | cytosol | 1.1.1.100 | - | -
3-hydroxyacyl-[acyl-carrier-protein] dehydratase (n-C18:0) | R-3-Hydroxyoctadecanoyl-acyl-carrierprotein- → H2O + trans-octadec-2-enoyl-[acyl-carrier protein] | cytosol | 4.2.1.59 | - | -
3-oxoacyl-[acyl-carrier-protein] reductase (n-C18:1) | H+ + NADPH + 3-oxo-cis-vacc-11-enoyl-[acyl-carrier protein] ⇌ NADP + (R)-3-hydroxy-cis-vacc-11-enoyl-[acyl-carrier protein] | cytosol | 1.1.1.100 | - | -
3-hydroxyacyl-[acyl-carrier-protein] dehydratase (n-C18:1) | (R)-3-hydroxy-cis-vacc-11-enoyl-[acyl-carrier protein] → H2O + trans-3-cis-11-vacceoyl-[acyl-carrier protein] | cytosol | 4.2.1.59 | - | -